superoxide radicals degradation in an organism or community that the file does not name
Subsystem of bin1 (pavan-kumar-s/community_modelling), a genome-scale metabolic model of an organism or community that the file does not name. It holds 4 reactions and 4 genes.

- 2 H2O2 => 2 H2O + O2 in the cytosol. hydrogen-peroxide:hydrogen-peroxide oxidoreductase (EC 1.11.1.6, 1.11.1.21), encoded by NODE_1_631303_629309.
- H2O2 + Methanol => 2 H2O + Formaldehyde in the cytosol. methanol:hydrogen-peroxide oxidoreductase (EC 1.11.1.6, 1.11.1.21), encoded by NODE_1_631303_629309 or NODE_1_984310_985215.
- 4 O2 + 2 3-Hydroxyanthranilate => 2 H+ + 2 H2O2 + 2 O2- + Cinnavalininate in the cytosol. Hydorogen-peroxide:hydrogen-peroxide oxidoreductase (EC 1.11.1.6, 1.11.1.21), encoded by NODE_1_631303_629309.
- 2 H+ + 2 O2- => H2O2 + O2 in the cytosol. Superoxide:superoxide oxidoreductase (EC 1.15.1.1), encoded by NODE_1_1354881_1354363 or NODE_35_40627_40010.